Gut microbiome atlas model msp_0071: Fatty Acid Degradation
Organism: Roseburia hominis (metagenomic species pangenome msp_0071)
11 reactions.
The model file names no subsystems; reactions are grouped by the subsystem or pathway that their identifiers have in BiGG, VMH, KEGG or MetaCyc, so a group may be only a fragment of its pathway.

1. Acetyl-CoA:acetyl-CoA C-acetyltransferase (rxn00178), EC 2.3.1.16, 2.3.1.9
   CoA + Acetoacetyl-CoA => 2 Acetyl-CoA  (cytosol)

2. Palmitoyl-CoA:oxygen 2-oxidoreductase (rxn00946), EC 1.3.3.6, 1.3.99.3, 1.3.99.13, 1.3.99.-
   FADH2 + (2E)-Hexadecenoyl-CoA => FAD + Palmitoyl-CoA  (cytosol)

3. (S)-3-Hydroxybutanoyl-CoA hydro-lyase (rxn02167), EC 4.2.1.17
   (S)-3-Hydroxybutyryl-CoA <=> H2O + Crotonyl-CoA  (cytosol)

4. Butanoyl-CoA:oxygen 2-oxidoreductase (rxn00872), EC 1.3.3.6, 1.3.99.2, 1.3.99.3, 1.3.99.-
   Crotonyl-CoA + FADH2 => FAD + Butyryl-CoA  (cytosol)

5. Octanoyl-CoA:oxygen 2-oxidoreductase (rxn02679), EC 1.3.3.6, 1.3.99.3, 1.3.99.13, 1.3.99.-
   FADH2 + (2E)-Octenoyl-CoA => FAD + Octanoyl-CoA  (cytosol)

6. Lauroyl-CoA:(acceptor) 2,3-oxidoreductase (rxn02720), EC 1.3.3.6, 1.3.99.3, 1.3.99.13, 1.3.99.-
   FADH2 + (2E)-Dodecenoyl-CoA => FAD + Lauroyl-CoA  (cytosol)

7. Tetradecanoyl-CoA:(acceptor) 2,3-oxidoreductase (rxn02803), EC 1.3.3.6, 1.3.99.3, 1.3.99.13, 1.3.99.-
   FADH2 + (2E)-Tetradecenoyl-CoA => FAD + Myristoyl-CoA  (cytosol)

8. Hexanoyl-CoA:(acceptor) 2,3-oxidoreductase (rxn03251), EC 1.3.3.6, 1.3.99.2, 1.3.99.3, 1.3.99.13, 1.3.99.-
   FADH2 + (2E)-Hexenoyl-CoA => FAD + Hexanoyl-CoA  (cytosol)

9. Decanoyl-CoA:(acceptor) 2,3-oxidoreductase (rxn03253), EC 1.3.3.6, 1.3.99.3, 1.3.99.13, 1.3.99.-
   FADH2 + (2E)-Decenoyl-CoA => FAD + Decanoyl-CoA  (cytosol)

10. primary_alcohol:NAD+ oxidoreductase (rxn05871), EC 1.1.1.1, 1.1.1.71
   NADH + H+ + RCHO => NAD + 1-Alcohol  (cytosol)

11. Rubredoxin:NAD+ oxidoreductase (rxn06071), EC 1.18.1.1, 1.18.1.4
   NAD + Reduced rubredoxin <=> NADH + H+ + Oxidized rubredoxin  (cytosol)